Thiamin biosynthesis in Bacillus subtilis subsp. subtilis str. 168
Subsystem of Bacillus_subtilis_subsp._subtilis_str._168_SEED_model (yw595/SEED), a genome-scale metabolic model of Bacillus subtilis subsp. subtilis str. 168. It holds 9 reactions and 10 genes.

1. glycine oxidase, EC 1.4.3.19
   Glycine -> 3 H+ + Iminoglycine  (cytosol)
   Genes: peg.1168

2. 4-amino-5-hydroxymethyl-2-methylpyrimidine synthetase
   H2O + AIR <-> 0.5 O2 + Phosphate + 2 H+ + Glycolaldehyde + Toxopyrimidine  (cytosol)
   Genes: peg.878

3. ATP:4-amino-5-hydroxymethyl-2-methylpyrimidine 5-phosphotransferase, EC 2.7.1.49
   ATP + Toxopyrimidine <-> ADP + 4-Amino-5-phosphomethyl-2-methylpyrimidine  (cytosol)
   Genes: (peg.1172) or (peg.3807)

4. ATP:4-amino-2-methyl-5-phosphomethylpyrimidine phosphotransferase, EC 2.7.4.7
   ATP + 4-Amino-5-phosphomethyl-2-methylpyrimidine <-> ADP + 4-Amino-2-methyl-5-diphosphomethylpyrimidine  (cytosol)
   Genes: (peg.1172) or (peg.3807)

5. 2-Methyl-4-amino-5-hydroxymethylpyrimidine-diphosphate:4-methyl-5-, EC 2.5.1.3
   H+ + 4-Methyl-5--2-phosphoethyl-thiazole + 4-Amino-2-methyl-5-diphosphomethylpyrimidine <-> PPi + Thiamine phosphate  (cytosol)
   Genes: (peg.1167) or (peg.3834)

6. ATP:thiamin-phosphate phosphotransferase, EC 2.7.4.16
   ATP + Thiamine phosphate <-> ADP + TPP  (cytosol)
   Genes: peg.590

7. ATP:thiamin pyrophosphotransferase, EC 2.7.6.2
   ATP + Thiamin <-> AMP + TPP  (cytosol)
   Genes: peg.1582

8. Thiamin hydrolase, EC 3.5.99.2
   H2O + Thiamin <-> H+ + Toxopyrimidine + 4-Methyl-5--2-hydroxyethyl-thiazole  (cytosol)
   Genes: peg.1166

9. ATP:4-methyl-5-(2-hydroxyethyl)-thiazole 2-phosphotransferase, EC 2.7.1.50
   ATP + 4-Methyl-5--2-hydroxyethyl-thiazole <-> ADP + 4-Methyl-5--2-phosphoethyl-thiazole  (cytosol)
   Genes: peg.3835